One subsystem of Gut microbiome atlas model msp_0330, a genome-scale metabolic model of Firmicutes bacterium CAG:534 (metagenomic species pangenome msp_0330): 3 reactions.
The model file names no subsystems; reactions are grouped by the subsystem or pathway that their identifiers have in BiGG, VMH, KEGG or MetaCyc, so a group may be only a fragment of its pathway.

1. rxn06926, EC 1.18.6.1
   H2O + ATP + H+ + Ethyne + Reducedferredoxin <-> ADP + Phosphate + Ethylene + Oxidizedferredoxin  (cytosol)

2. trans-3-Chloro-2-propene-1-ol:NAD+ oxidoreductase, EC 1.1.1.1
   NAD + trans-3-Chloro-2-propene-1-ol <-> NADH + H+ + 3-Chloroallyl aldehyde  (cytosol)

3. cis-3-Chloro-2-propene-1-ol:NAD+ oxidoreductase, EC 1.1.1.1
   NAD + cis-3-Chloro-2-propene-1-ol <-> NADH + H+ + cis-3-Chloroallyl aldehyde  (cytosol)

Subsystem: Chloroalkane and chloroalkene degradation